Result_Synechocystis_iJN678 (ankueken/SCC): Ubiquinone and other pterpenoids biosynthesis
Organism: Synechocystis sp. PCC 6803
14 reactions and 11 genes.

reaction | equation | compartment | EC | gene rule | PMID
homogenitisate phytyltransferase | H+ + Homogentisate + Phytyl diphosphate → CO2 + Diphosphate + 2-Methyl-6-phytylquinol | cytosol | 2.5.9.- | slr1736 | -
2-methyl-6-phytylbenzoquinone methyltransferase | S-Adenosyl-L-methionine + 2-Methyl-6-phytylquinol ⇌ H+ + S-Adenosyl-L-homocysteine + 2,3-Dimethyl-5-phytylquinol | cytosol | 2.1.1.- | Sll0418 | -
tocopherol cyclase (g) | 2,3-Dimethyl-5-phytylquinol ⇌ gamma-Tocopherol | cytosol | 5.5.1.24 | slr1737 | -
tocopherol O-methyltransferase | S-Adenosyl-L-methionine + gamma-Tocopherol ⇌ H+ + S-Adenosyl-L-homocysteine + alpha-Tocopherol | cytosol | 2.1.1.95 | slr0089 | -
tocopherol O-methyltransferase(2) | S-Adenosyl-L-methionine + delta-Tocopherol ⇌ H+ + S-Adenosyl-L-homocysteine + beta-Tocopherol | cytosol | 2.1.1.95 | slr0089 | -
tocopherol cyclase (d) | 2-Methyl-6-phytylquinol → delta-Tocopherol | cytosol | 5.5.1.24 | slr1737 | -
isochorismate synthase | chorismate ⇌ Isochorismate | cytosol | 5.4.99.6 | slr0817 | -
2-succinyl-6-hydroxy-2,4-cyclohexadiene 1-carboxylate synthase | Isochorismate + Succinate semialdehyde-thiamin diphosphate anion → Pyruvate + Thiamine diphosphate + 2-Succinyl-6-hydroxy-2,4-cyclohexadiene-1-carboxylate | cytosol | 2.2.1.9 | sll0603 | -
O-succinylbenzoate-CoA synthase | 2-Succinyl-6-hydroxy-2,4-cyclohexadiene-1-carboxylate → H2O + o-Succinylbenzoate | cytosol | 4.2.1.113 | sll0409 | -
o-succinylbenzoate-CoA ligase | ATP + CoA + o-Succinylbenzoate → Diphosphate + AMP + O-Succinylbenzoyl-CoA | cytosol | 6.2.1.26 | slr0492 | -
naphthoate synthase | O-Succinylbenzoyl-CoA → CoA + 1,4-Dihydroxy-2-naphthoate | cytosol | 4.1.3.36 | sll1127 | -
1,4-dihydroxy-2-naphthoate phytyltransferase | 2 Oxidized ferredoxin + Phytyl diphosphate + 1,4-Dihydroxy-2-naphthoate → H+ + CO2 + Diphosphate + 2 Reduced ferredoxin + Demethylphylloquinone | cytosol | 2.5.1.- | slr1518 | -
demethylphylloquinone methyltransferase | S-Adenosyl-L-methionine + Demethylphylloquinone → H+ + S-Adenosyl-L-homocysteine + Phylloquinone | cytosol | 2.1.1.- | sll1653 | -
2-oxoglutarate decarboxylase | H+ + 2-Oxoglutarate + Thiamine diphosphate → CO2 + Succinate semialdehyde-thiamin diphosphate anion | cytosol | 4.1.1.71 | sll0603 | -